AGORA2 Sarcina nov ERR1203929: Terpenoid backbone biosynthesis
Organism: Sarcina nov ERR1203929
14 reactions and 8 genes.

reaction | equation | compartment | EC | gene rule | PMID
DXPS: 1-deoxy-D-xylulose 5-phosphate synthase | Glyceraldehyde 3-phosphate + H+ + Pyruvate -> CO2 + 1-deoxy-D-xylulose 5-phosphate | cytosol | 4.1.3.37 | ERR1203929.contigs.RAST.CDS.1299 | -
DXPRIr: 1-deoxy-D-xylulose reductoisomerase, reversible | 1-deoxy-D-xylulose 5-phosphate + H+ + NADPH <-> 2-C-methyl-D-erythritol 4-phosphate + NADP+ | cytosol | 1.1.1.267 | ERR1203929.contigs.RAST.CDS.717 | -
MEPCT: 2-C-methyl-D-erythritol 4-phosphate cytidylyltransferase | 2-C-methyl-D-erythritol 4-phosphate + CTP + H+ -> 4-(cytidine 5-diphospho)-2-C-methyl-D-erythritol + Diphosphate | cytosol | 2.7.7.60 | ERR1203929.contigs.RAST.CDS.204 | -
CDPMEK: 4-(cytidine 5-diphospho)-2-C-methyl-D-erythritol kinase | 4-(cytidine 5-diphospho)-2-C-methyl-D-erythritol + ATP -> 2-phospho-4-(cytidine 5-diphospho)-2-C-methyl-D-erythritol + ADP + H+ | cytosol | 2.7.1.148 | ERR1203929.contigs.RAST.CDS.835 | -
MECDPS: 2-C-methyl-D-erythritol 2,4-cyclodiphosphate synthase | 2-phospho-4-(cytidine 5-diphospho)-2-C-methyl-D-erythritol -> 2-C-methyl-D-erythritol 2,4-cyclodiphosphate + CMP | cytosol | 4.6.1.12 | ERR1203929.contigs.RAST.CDS.1572 | -
MECDPDH2: 2C-methyl-D-erythritol 2,4 cyclodiphosphate dehydratase | 2-C-methyl-D-erythritol 2,4-cyclodiphosphate + NADH -> 1-hydroxy-2-methyl-2-(E)-butenyl 4-diphosphate + H2O + NAD+ | cytosol | 1.17.7.1 | ERR1203929.contigs.RAST.CDS.715 | -
DMPPS: 1-hydroxy-2-methyl-2-(E)-butenyl 4-diphosphate reductase (dmpp) | 1-hydroxy-2-methyl-2-(E)-butenyl 4-diphosphate + H+ + NADH -> Dimethylallyl diphosphate + H2O + NAD+ | cytosol | 1.17.1.2 | ERR1203929.contigs.RAST.CDS.1975 | -
DMPPS2r: 4-hydroxy-3-methylbut-2-enyl diphosphate reductase (NADP), reversible | 1-hydroxy-2-methyl-2-(E)-butenyl 4-diphosphate + H+ + NADPH <-> Dimethylallyl diphosphate + H2O + NADP+ | cytosol | 1.17.1.2 | ERR1203929.contigs.RAST.CDS.1975 | -
IPDPS: 1-hydroxy-2-methyl-2-(E)-butenyl 4-diphosphate reductase (ipdp) | 1-hydroxy-2-methyl-2-(E)-butenyl 4-diphosphate + H+ + NADH -> H2O + Isopentenyl diphosphate + NAD+ | cytosol | 1.17.1.2 | ERR1203929.contigs.RAST.CDS.1975 | -
GGTT: geranylgeranyltranstransferase | 2-trans,6-trans,10-trans-geranylgeranyl diphosphate(3-) + Isopentenyl diphosphate -> all-trans-Pentaprenyl diphosphate + Diphosphate | cytosol | 2.5.1.81 | ERR1203929.contigs.RAST.CDS.823 | -
PPTT: trans-pentaprenyltranstransferase | Isopentenyl diphosphate + all-trans-Pentaprenyl diphosphate -> all-trans-Hexaprenyl diphosphate + Diphosphate | cytosol | 2.5.1.90 | ERR1203929.contigs.RAST.CDS.823 | -
HEXTT: trans-hexaprenyltranstransferase | all-trans-Hexaprenyl diphosphate + Isopentenyl diphosphate -> all-trans-Heptaprenyl diphosphate + Diphosphate | cytosol | 2.5.1.30 | unknown gene and ERR1203929.contigs.RAST.CDS.823 | -
HETT: all-trans-Heptaprenyltransferase | all-trans-Heptaprenyl diphosphate + Isopentenyl diphosphate -> all-trans-Octaprenyl diphosphate + Diphosphate | cytosol | 2.5.1.90 | - | -
IPDPS2: isopentenyl-diphosphateNAD(P)+ oxidoreductase | 1-hydroxy-2-methyl-2-(E)-butenyl 4-diphosphate + H+ + NADPH -> H2O + Isopentenyl diphosphate + NADP+ | cytosol | 1.17.1.2 | ERR1203929.contigs.RAST.CDS.1975 | -